698957.3 (emmamglass/bacterialvaginosis_interactions): Pyrimidine metabolism
Organism: Gardnerella vaginalis 1500E
33 reactions and 34 genes.
The model file names no subsystems; reactions are grouped by the subsystem or pathway that their identifiers have in BiGG, VMH, KEGG or MetaCyc, so a group may be only a fragment of its pathway.
Gene identifiers with a prefix, such as gva:HMPREF0424_0916, appear to be sequence matches in KEGG and can belong to other species.

1. ODCase (rxn38244_c), EC 4.1.1.23
   Orotidylic acid + H+ => CO2 + UMP  (cytosol)
   Genes: gva:HMPREF0424_0916 or gva:HMPREF0424_0925

2. Ump Kinase (rxn32095_c), EC 2.7.4.14, 2.7.4.22, 2.7.4.4
   ATP + H+ + UMP <=> ADP + UDP  (cytosol)
   Genes: ske:Sked_19860 or gvg:HMPREF0421_20809

3. Rxnqt-4150 (rxn31059_c), EC 3.1.3.5
   H2O + UMP => Phosphate + Uridine  (cytosol)
   Genes: bana:BARAN1_0251

4. Uridine:Phosphate Alpha-D-Ribosyltransferase (rxn01366_c), EC 2.4.2.2, 2.4.2.3
   Uridine + Phosphate <=> Uracil + Ribose 1-phosphate  (cytosol)
   Genes: atm:ANT_25940

5. UMP diphosphorylase (rxn29942_c), EC 2.4.2.9
   Uracil + PRPP => UMP + PPi + H+  (cytosol)
   Genes: gvg:HMPREF0421_20089

6. deoxyuridine:orthophosphate 2-deoxy-D-ribosyltransferase (rxn01799_c), EC 2.4.2.1, 2.4.2.23, 2.4.2.3
   Deoxyuridine + Phosphate <=> deoxyribose-1-phosphate + Uracil  (cytosol)
   Genes: atm:ANT_25940

7. OPRT (rxn38243_c), EC 2.4.2.10
   PPi + H+ + Orotidylic acid <=> Orotate + PRPP  (cytosol)
   Genes: gva:HMPREF0424_0921 or bla:BLA_0674

8. (S)-dihydroorotate:quinone oxidoreductase (rxn31423_c), EC 1.3.5.2
   Chinone + S-Dihydroorotate <=> Quinol + Orotate  (cytosol)
   Genes: gva:HMPREF0424_0305

9. (S)-Dihydroorotate:Nad+ Oxidoreductase (rxn01361_c), EC 1.3.1.14, 1.3.3.2
   NAD + S-Dihydroorotate <=> NADH + H+ + Orotate  (cytosol)
   Genes: gva:HMPREF0424_0923

10. CARBPSYN-RXN (rxn38060_c), EC 6.3.5.5
   H2CO3 + H2O + 2 ATP + L-Glutamine => Carbamoylphosphate + 2 ADP + Phosphate + L-Glutamate + 2 H+  (cytosol)
   Genes: haxi:HAALTHF_04080n or gva:HMPREF0424_0917 or gva:HMPREF0424_0918

11. ASPCARBTRANS-RXN (rxn35448_c), EC 2.1.3.2
   L-Aspartate + Carbamoylphosphate => Phosphate + H+ + N-Carbamoyl-L-aspartate  (cytosol)
   Genes: gva:HMPREF0424_0927

12. Dihydroorotase (rxn35449_c), EC 3.5.2.3
   N-Carbamoyl-L-aspartate + H+ <=> S-Dihydroorotate + H2O  (cytosol)
   Genes: gva:HMPREF0424_0926

13. P1,P4-Bis(5'-Uridyl)-Tetraphosphate Uridylohydrolase (rxn00714_c), EC 3.6.1.17
   UppppU + H2O => UTP + H+ + UMP  (cytosol)
   Genes: pas:Pars_2202

14. CTP aminohydrolase (rxn00407_c), EC 3.5.4.13
   CTP + H2O + H+ <=> NH3 + UTP  (cytosol)
   Genes: gva:HMPREF0424_1348

15. CTP synthase (rxn33242_c), EC 6.3.4.2
   H2O + ATP + L-Glutamine + UTP => ADP + Phosphate + L-Glutamate + CTP + 2 H+  (cytosol)
   Genes: gva:HMPREF0424_0382

16. Utp:Ammonia Ligase (Adp-Forming) (rxn32058_c), EC 6.3.4.2
   ATP + NH3 + UTP => ADP + Phosphate + CTP + 2 H+  (cytosol)
   Genes: gva:HMPREF0424_0382

17. Dctp Deaminase (rxn32567_c), EC 3.5.4.13
   dCTP + H2O + H+ <=> NH3 + dUTP  (cytosol)
   Genes: gva:HMPREF0424_1348

18. Dutp Pyrophosphatase (rxn32257_c), EC 3.6.1.19, 3.6.1.23
   dUTP + H2O => dUMP + PPi + 2 H+  (cytosol)
   Genes: cst:CLOST_0588 or gva:HMPREF0424_0703 or gva:HMPREF0424_0340

19. 5'-Nucleotidase (Dump) (rxn29956_c), EC 3.1.3.5
   H2O + dUMP => Phosphate + Deoxyuridine  (cytosol)
   Genes: bana:BARAN1_0251

20. ATP:dUMP phosphotransferase (rxn30447_c), EC 2.7.4.4, 2.7.4.9
   ATP + H+ + dUMP <=> ADP + dUDP  (cytosol)
   Genes: gva:HMPREF0424_1272

21. 2'-Deoxyuridine 5'-diphosphate:oxidized-thioredoxin (rxn30431_c), EC 1.17.4.1
   UDP + trdrd <=> dUDP + trdox + H2O  (cytosol)
   Genes: gva:HMPREF0424_0176 or jpo:G7058_09485 or kcr:Kcr_0134 or gvh:HMPREF9231_0189

22. Atp:Dudp Phosphotransferase (rxn01678_c), EC 2.7.4.6
   ATP + dUDP <=> ADP + dUTP  (cytosol)

23. 2'-Deoxycytidine diphosphate:oxidized-thioredoxin 2'-oxidoreductase (rxn30430_c), EC 1.17.4.1
   CDP + trdrd <=> dCDP + H2O + trdox  (cytosol)
   Genes: gva:HMPREF0424_0176 or jpo:G7058_09485 or kcr:Kcr_0134 or gvh:HMPREF9231_0189

24. Cytidylate Kinase (rxn28376_c), EC 2.7.4.14, 2.7.4.25
   dCMP + ATP + H+ <=> ADP + dCDP  (cytosol)
   Genes: ske:Sked_19860

25. Thioredoxin Reductase (Nadph) (rxn32758_c), EC 1.6.4.5, 1.8.1.9
   NADPH + H+ + trdox <=> NADP + trdrd  (cytosol)
   Genes: gva:HMPREF0424_0054 or msz:MSSIH_1582 or fll:EI427_00450 or mter:4434518_02166

26. 5,10-Methylenetetrahydrofolate:dUMP C-methyltransferase (rxn32556_c), EC 2.1.1.45
   5-10-Methylenetetrahydrofolate + dUMP => dTMP + Dihydrofolate  (cytosol)
   Genes: gva:HMPREF0424_0404

27. 5'-nucleotidase (dTMP) (rxn29955_c), EC 3.1.3.35, 3.1.3.5
   dTMP + H2O => Thymidine + Phosphate  (cytosol)
   Genes: bana:BARAN1_0251

28. Thymidylate Kinase (rxn33672_c), EC 2.7.4.12, 2.7.4.13, 2.7.4.9
   ATP + H+ + dTMP <=> dTDP + ADP  (cytosol)
   Genes: gva:HMPREF0424_1272

29. Cytidine-5'-Monophosphate Phosphoribohydrolase (rxn15049_c), EC 3.2.2.10
   H2O + CMP <=> Cytosine + alpha-D-Ribose 5-phosphate  (cytosol)
   Genes: prag:EKN56_03970

30. Cytidylate Kinase (rxn27766_c), EC 2.7.4.14, 2.7.4.25
   ATP + CMP + H+ <=> ADP + CDP  (cytosol)
   Genes: ske:Sked_19860

31. 5'-Nucleotidase (Dcmp) (rxn29952_c), EC 3.1.3.-, 3.1.3.5
   H2O + dCMP => Deoxycytidine + Phosphate  (cytosol)
   Genes: bana:BARAN1_0251

32. Cytidine-5'-Monophosphate Phosphohydrolase (rxn32982_c), EC 3.1.3.5, 3.1.3.91
   H2O + CMP => Cytidine + Phosphate  (cytosol)
   Genes: bana:BARAN1_0251

33. ATP:pseudouridine 5'-phosphotransferase (rxn02375_c), EC 2.7.1.83
   Pseudouridine + ATP <=> Pseudouridine 5'-phosphate + ADP + H+  (cytosol)
   Genes: gva:HMPREF0424_0317

Genes: gva:HMPREF0424_0176, jpo:G7058_09485, kcr:Kcr_0134, gvh:HMPREF9231_0189, gva:HMPREF0424_0054, msz:MSSIH_1582, fll:EI427_00450, mter:4434518_02166, gvg:HMPREF0421_20089, gva:HMPREF0424_0916, gva:HMPREF0424_0925, gva:HMPREF0424_0926, gva:HMPREF0424_0921, bla:BLA_0674, haxi:HAALTHF_04080n, gva:HMPREF0424_0917, gva:HMPREF0424_0918, pas:Pars_2202, cst:CLOST_0588, gva:HMPREF0424_0703, gva:HMPREF0424_0340, gva:HMPREF0424_1348, prag:EKN56_03970, gva:HMPREF0424_0382, gva:HMPREF0424_0305, atm:ANT_25940, gva:HMPREF0424_0927, ske:Sked_19860, gvg:HMPREF0421_20809, gva:HMPREF0424_0923, bana:BARAN1_0251, gva:HMPREF0424_1272, gva:HMPREF0424_0404, gva:HMPREF0424_0317